Cardiolipin Biosynthesis CL(i-12:0/a-13:0/i-14:0/i-21:0) (SMP0049604, PW050512)

Organism: Homo sapiens
Category: Disease

Description:
Cardiolipin (CL) is an important component of the inner mitochondrial membrane where it constitutes about 20% of the total lipid composition. It is essential for the optimal function of numerous enzymes that are involved in mitochondrial energy metabolism. (Wikipedia) Cardiolipin biosynthesis occurs mainly in the mitochondria, but there also exists an alternative synthesis route for CDP-diacylglycerol that takes place in the endoplasmic reticulum. This second route may supplement this pathway. All membrane-localized enzymes are coloured dark green in the image. First, dihydroxyacetone phosphate (or glycerone phosphate) from glycolysis is used by the cytosolic enzyme glycerol-3-phosphate dehydrogenase [NAD(+)] to synthesize sn-glycerol 3-phosphate. Second, the mitochondrial outer membrane enzyme glycerol-3-phosphate acyltransferase esterifies an acyl-group to the sn-1 position of sn-glycerol 3-phosphate to form 1-acyl-sn-glycerol 3-phosphate (lysophosphatidic acid or LPA). Third, the enzyme 1-acyl-sn-glycerol-3-phosphate acyltransferase converts LPA into phosphatidic acid (PA or 1,2-diacyl-sn-glycerol 3-phosphate) by esterifying an acyl-group to the sn-2 position of the glycerol backbone. PA is then transferred to the inner mitochondrial membrane to continue cardiolipin synthesis. Fourth, magnesium-dependent phosphatidate cytidylyltransferase catalyzes the conversion of PA into CDP-diacylglycerol. Fifth, CDP-diacylglycerol--glycerol-3-phosphate 3-phosphatidyltransferase synthesizes phosphatidylglycerophosphate (PGP). Sixth, phosphatidylglycerophosphatase and protein-tyrosine phosphatase dephosphorylates PGP to form phosphatidylglycerol (PG). Last, cardiolipin synthase catalyzes the synthesis of cardiolipin by transferring a phosphatidyl group from a second CDP-diacylglycerol to PG. It requires a divalent metal cation cofactor. Newly synthesized cardiolipins undergo remodeling, a process carried out by the enzyme tafazzin. A mutated tafazzin gene disrupts this post-synthetic remodeling and causes Barth syndrome (BTHS), an X-linked human disease (PMID: 16973164). BTHS patients seem to lack acyl specificity and consequently, many potential cardiolipin species can exist (PMID: 16226238).

Proteins:
Phosphatidate cytidylyltransferase 2 (CDS2, O95674); Cardiolipin synthase (CRLS1, Q9UJA2); CDP-diacylglycerol--glycerol-3-phosphate 3-phosphatidyltransferase, mitochondrial (PGS1, Q32NB8); Glycerol-3-phosphate acyltransferase 1, mitochondrial (GPAM, Q9HCL2); Glycerol-3-phosphate dehydrogenase [NAD(+)], cytoplasmic (GPD1, P21695); Phosphatidylglycerophosphatase and protein-tyrosine phosphatase 1 (PTPMT1, Q8WUK0); 1-acyl-sn-glycerol-3-phosphate acyltransferase epsilon (AGPAT5, Q9NUQ2)

Metabolites:
Anteisotridecanoyl-CoA; CDP-DG(i-12:0/a-13:0); CDP-DG(i-14:0/i-21:0); CL(i-12:0/a-13:0/i-14:0/i-21:0); Coenzyme A; Cytidine monophosphate; Cytidine triphosphate; Dihydroxyacetone phosphate; Glycerol 3-phosphate; Hydrogen Ion; Isododecanoyl-CoA; LPA(i-12:0/0:0); NAD; NADH; PA(i-12:0/a-13:0); PG(i-12:0/a-13:0); PGP(i-12:0/a-13:0); Phosphate; Pyrophosphate; Water

Steps:
1. NADH + Dihydroxyacetone phosphate + Hydrogen Ion => NAD + Glycerol 3-phosphate; catalysed by Glycerol-3-phosphate dehydrogenase [NAD(+)], cytoplasmic (GPD1)
2. Isododecanoyl-CoA + Glycerol 3-phosphate => Coenzyme A + LPA(i-12:0/0:0); catalysed by Glycerol-3-phosphate acyltransferase 1, mitochondrial (GPAM)
3. LPA(i-12:0/0:0) + Anteisotridecanoyl-CoA => Coenzyme A + PA(i-12:0/a-13:0); catalysed by 1-acyl-sn-glycerol-3-phosphate acyltransferase epsilon (AGPAT5)
4. Cytidine triphosphate + PA(i-12:0/a-13:0) => CDP-DG(i-12:0/a-13:0) + Pyrophosphate; catalysed by Phosphatidate cytidylyltransferase 2 (CDS2); EC 2.7.7.41
5. CDP-DG(i-12:0/a-13:0) + Glycerol 3-phosphate => Cytidine monophosphate + PGP(i-12:0/a-13:0); catalysed by CDP-diacylglycerol--glycerol-3-phosphate 3-phosphatidyltransferase, mitochondrial (PGS1); EC 2.7.8.5
6. Water + PGP(i-12:0/a-13:0) => PG(i-12:0/a-13:0) + Phosphate; catalysed by Phosphatidylglycerophosphatase and protein-tyrosine phosphatase 1 (PTPMT1)
7. CDP-DG(i-14:0/i-21:0) + PG(i-12:0/a-13:0) => Cytidine monophosphate + CL(i-12:0/a-13:0/i-14:0/i-21:0); catalysed by Cardiolipin synthase (CRLS1)

Linked pathways:
Glycolysis via Dihydroxyacetone phosphate

References:
PMID 16678169, PMID 21173190, PMID 22409430, PMID 18238778, PMID 16460752, PMID 24549054, PMID 7772607, PMID 14702039, PMID 17974005